Cofactor and Prosthetic Group Biosynthesis in an organism or community that the file does not name
Subsystem of 31800 (SBRG/Pseudomonas_putida_GEMs), a genome-scale metabolic model of an organism or community that the file does not name. It holds 160 reactions and 155 genes.
The model file names no subsystems; reactions are grouped by the subsystem or pathway that their identifiers have in BiGG, VMH, KEGG or MetaCyc, so a group may be only a fragment of its pathway.

1. acyl carrier protein synthase (ACPS1), EC 2.7.8.7
   Apoprotein + Coenzyme A -> Acyl carrier protein + H+ + Adenosine 3',5'-bisphosphate  (cytosol)
   Genes: PP_1183

2. 4 amino 4 deoxychorismate synthase (ADCS), EC 2.6.1.85
   Chorismate + L-Glutamine -> 4-amino-4-deoxychorismate + L-Glutamate  (cytosol)
   Genes: PP_2329

3. 4 aminobenzoate synthase (ADCL), EC 4.1.3.38
   4-amino-4-deoxychorismate -> 4-Aminobenzoate + H+ + Pyruvate  (cytosol)
   Genes: PP_1917

4. 1 deoxy D xylulose 5 phosphate synthase (DXPS), EC 2.2.1.7
   Glyceraldehyde 3-phosphate + H+ + Pyruvate -> CO2 + 1-deoxy-D-xylulose 5-phosphate  (cytosol)
   Genes: PP_0527

5. 1 deoxy D xylulose reductoisomerase (DXPRIi), EC 1.1.1.267
   1-deoxy-D-xylulose 5-phosphate + H+ + Nicotinamide adenine dinucleotide phosphate - reduced -> 2-C-methyl-D-erythritol 4-phosphate + Nicotinamide adenine dinucleotide phosphate  (cytosol)
   Genes: PP_1597

6. 2 C methyl D erythritol 4 phosphate cytidylyltransferase (MEPCT), EC 2.7.7.60
   2-C-methyl-D-erythritol 4-phosphate + CTP + H+ -> 4-(cytidine 5'-diphospho)-2-C-methyl-D-erythritol + Diphosphate  (cytosol)
   Genes: PP_1614

7. 4 cytidine 5 diphospho 2 C methyl D erythritol kinase (CDPMEK), EC 2.7.1.148
   4-(cytidine 5'-diphospho)-2-C-methyl-D-erythritol + ATP -> 2-phospho-4-(cytidine 5'-diphospho)-2-C-methyl-D-erythritol + ADP + H+  (cytosol)
   Genes: PP_0723

8. 2 C methyl D erythritol 2 4 cyclodiphosphate synthase (MECDPS), EC 4.6.1.12
   2-phospho-4-(cytidine 5'-diphospho)-2-C-methyl-D-erythritol -> 2-C-methyl-D-erythritol 2,4-cyclodiphosphate + CMP  (cytosol)
   Genes: PP_1618 or 12633_01188

9. 2C methyl D erythritol 2 4 cyclodiphosphate dehydratase (MECDPDH5)
   2-C-methyl-D-erythritol 2,4-cyclodiphosphate + 2 Flavodoxin reduced + H+ -> 2 Flavodoxin semi oxidized + 1-hydroxy-2-methyl-2-(E)-butenyl 4-diphosphate + H2O  (cytosol)
   Genes: PP_1625 and PP_0853

10. 1 hydroxy 2 methyl 2 E butenyl 4 diphosphate reductase dmpp (DMPPS), EC 1.17.1.2
   1-hydroxy-2-methyl-2-(E)-butenyl 4-diphosphate + H+ + Nicotinamide adenine dinucleotide - reduced -> Dimethylallyl diphosphate + H2O + Nicotinamide adenine dinucleotide  (cytosol)
   Genes: PP_0606

11. dimethylallyltranstransferase (DMATT), EC 2.5.1.1
   Dimethylallyl diphosphate + Isopentenyl diphosphate -> Geranyl diphosphate + Diphosphate  (cytosol)
   Genes: PP_0528

12. geranyltranstransferase (GRTT), EC 2.5.1.10
   Geranyl diphosphate + Isopentenyl diphosphate -> Farnesyl diphosphate + Diphosphate  (cytosol)
   Genes: PP_0528

13. Heme O synthase (HEMEOS), EC 2.5.1.-
   Farnesyl diphosphate + H2O + Protoheme -> Heme O + Diphosphate  (cytosol)
   Genes: PP_0816 or PP_0110

14. Octaprenyl pyrophosphate synthase (OCTDPS), EC 2.5.1.90
   Farnesyl diphosphate + 5 Isopentenyl diphosphate -> All-trans-Octaprenyl diphosphate + 5 Diphosphate  (cytosol)
   Genes: PP_0687 or 12633_00749

15. Hydroxybenzoate octaprenyltransferase (HBZOPT), EC 2.5.1.39
   4-Hydroxybenzoate + All-trans-Octaprenyl diphosphate -> 3-Octaprenyl-4-hydroxybenzoate + Diphosphate  (cytosol)
   Genes: PP_5318

16. Octaprenyl hydroxybenzoate decarboxylase (OPHBDC), EC 4.1.1.98
   3-Octaprenyl-4-hydroxybenzoate + H+ -> 2-Octaprenylphenol + CO2  (cytosol)
   Genes: PP_5213 or PP_0548

17. 2 Octaprenylphenol hydroxylase (OPHHX)
   2-Octaprenylphenol + 0.5 O2 -> 2-Octaprenyl-6-hydroxyphenol  (cytosol)
   Genes: PP_5013

18. 2 octaprenyl 6 hydroxyphenol methylase (OHPHM), EC 2.1.1.222
   2-Octaprenyl-6-hydroxyphenol + S-Adenosyl-L-methionine -> 2-Octaprenyl-6-methoxyphenol + S-Adenosyl-L-homocysteine + H+  (cytosol)
   Genes: PP_1765

19. 2 octaprenyl 6 methoxyphenol hydroxylase (OMPHHX)
   2-Octaprenyl-6-methoxyphenol + 0.5 O2 -> 2-Octaprenyl-6-methoxy-1,4-benzoquinol  (cytosol)
   Genes: PP_5199

20. 2 Octaprenyl 6 methoxy benzoquinol methylase (OMBZLM), EC 2.1.1.201
   2-Octaprenyl-6-methoxy-1,4-benzoquinol + S-Adenosyl-L-methionine -> 2-Octaprenyl-3-methyl-6-methoxy- 1,4-benzoquinol + S-Adenosyl-L-homocysteine + H+  (cytosol)
   Genes: PP_5011

21. 2 Octaprenyl 3 methyl 6 methoxy 1 4 benzoquinol hydroxylase (OMMBLHX)
   2-Octaprenyl-3-methyl-6-methoxy- 1,4-benzoquinol + 0.5 O2 -> 2-Octaprenyl-3-methyl-5-hydroxy-6-methoxy-1,4-benzoquinol  (cytosol)
   Genes: PP_0427 or PP_5197

22. 3 Dimethylubiquinonol 3 methyltransferase (DMQMT), EC 2.1.1.64
   2-Octaprenyl-3-methyl-5-hydroxy-6-methoxy-1,4-benzoquinol + S-Adenosyl-L-methionine -> S-Adenosyl-L-homocysteine + H+ + Ubiquinol-8  (cytosol)
   Genes: PP_1765

23. Undecaprenyl diphosphate synthase (UDCPDPS), EC 2.5.1, 2.5.1.31, 2.5.1.
   Farnesyl diphosphate + 8 Isopentenyl diphosphate -> 8 Diphosphate + Undecaprenyl diphosphate  (cytosol)
   Genes: PP_1595

24. isopentenyl diphosphate D isomerase (IPDDI), EC 5.3.3.2
   Isopentenyl diphosphate <-> Dimethylallyl diphosphate  (cytosol)
   Genes: PP_0565

25. 1 hydroxy 2 methyl 2 E butenyl 4 diphosphate reductase ipdp (IPDPS), EC 1.17.1.2
   1-hydroxy-2-methyl-2-(E)-butenyl 4-diphosphate + H+ + Nicotinamide adenine dinucleotide - reduced -> H2O + Isopentenyl diphosphate + Nicotinamide adenine dinucleotide  (cytosol)
   Genes: PP_0606

26. Pyridoxine 5 phosphate synthase (PDX5PS)
   1-deoxy-D-xylulose 5-phosphate + Nicotinamide adenine dinucleotide + O-Phospho-4-hydroxy-L-threonine -> CO2 + 2 H2O + H+ + Nicotinamide adenine dinucleotide - reduced + Pyridoxine 5'-phosphate + Phosphate  (cytosol)
   Genes: PP_0402 and PP_1436

27. pyridoxine 5 phosphate oxidase (PDX5POi), EC 1.4.3.5
   O2 + Pyridoxine 5'-phosphate -> Hydrogen peroxide + Pyridoxal 5'-phosphate  (cytosol)
   Genes: PP_1129

28. thiazole phosphate synthesis (THZPSN)
   ATP + L-Cysteine + 1-deoxy-D-xylulose 5-phosphate + L-Tyrosine -> 4-Hydroxy-benzyl alcohol + 4-Methyl-5-(2-phosphoethyl)-thiazole + L-Alanine + AMP + CO2 + H2O + H+ + Diphosphate  (cytosol)
   Genes: (PP_0842 or PP_2435) and PP_5104 and PP_5045 and PP_5105

29. thiamine phosphate diphosphorylase (TMPPP), EC 2.5.1.3
   2-Methyl-4-amino-5-hydroxymethylpyrimidine diphosphate + 4-Methyl-5-(2-phosphoethyl)-thiazole + H+ -> Diphosphate + Thiamin monophosphate  (cytosol)
   Genes: PP_4783

30. thiamine phosphate kinase (TMPK), EC 2.7.4.16
   ATP + Thiamin monophosphate -> ADP + Thiamine diphosphate  (cytosol)
   Genes: PP_0519

31. thiamin pyrophosphatase (TDP), EC 3.6.1.15
   H2O + Thiamine diphosphate -> H+ + Phosphate + Thiamin monophosphate  (cytosol)
   Genes: PP_5100

32. 8 amino 7 oxononanoate synthase (AOXSr2), EC 2.3.1.47
   L-Alanine + Pimeloyl-[acyl-carrier protein] -> 8-Amino-7-oxononanoate + Acyl carrier protein + CO2  (cytosol)
   Genes: PP_0363

33. adenosylmethionine 8 amino 7 oxononanoate transaminase (AMAOTr), EC 2.6.1.62
   8-Amino-7-oxononanoate + S-Adenosyl-L-methionine <-> S-Adenosyl-4-methylthio-2-oxobutanoate + 7,8-Diaminononanoate  (cytosol)
   Genes: PP_4984

34. dethiobiotin synthase (DBTS), EC 6.3.3.3
   ATP + CO2 + 7,8-Diaminononanoate -> ADP + Dethiobiotin + 3 H+ + Phosphate  (cytosol)
   Genes: PP_0366

35. Biotin synthase (BTS5), EC 2.8.1.6
   [2Fe-2S] iron-sulfur cluster + S-Adenosyl-L-methionine + Dethiobiotin -> [2Fe-1S] desulfurated iron-sulfur cluster + Biotin + 5'-Deoxyadenosine + H+ + L-Methionine  (cytosol)
   Genes: PP_0362

36. ISC 2Fe 2S regeneration (I2FE2SR)
   [2Fe-1S] desulfurated iron-sulfur cluster + IscS with bound sulfur + IscU scaffold protein -> 4 H+ + IscS sulfur acceptor protein + IscU with bound [2Fe-2S] cluster  (cytosol)
   Genes: (PP_0842 or PP_2435) and PP_0843

37. ISC Cysteine desulfuration (ICYSDS)
   L-Cysteine + IscS sulfur acceptor protein -> L-Alanine + IscS with bound sulfur  (cytosol)
   Genes: PP_0842 or PP_2435

38. MoaD sulfuration nadh assumed (MOADSUx)
   IscS with bound sulfur + MoaD Protein with bound AMP + Nicotinamide adenine dinucleotide - reduced -> AMP + IscS sulfur acceptor protein + MoaD Protein with thiocarboxylate + Nicotinamide adenine dinucleotide  (cytosol)
   Genes: (PP_0842 or PP_2435) and PP_1293

39. molybdopterin synthase (MPTS)
   Cyclic pyranopterin monophosphate + Copper + 2 MoaD Protein with thiocarboxylate -> 5 H+ + 2 MoaD Protein with carboxylate + Molybdopterin  (cytosol)
   Genes: PP_1293 and PP_1294

40. molybdopterin synthase sulfurylase (MPTSS)
   ATP + H+ + MoaD Protein with carboxylate -> MoaD Protein with bound AMP + Diphosphate  (cytosol)
   Genes: PP_0735

41. molybdopterin adenylyltransferase (MPTAT), EC 2.7.7.75
   ATP + H+ + Molybdopterin -> Adenylated molybdopterin + Diphosphate  (cytosol)
   Genes: PP_2122

42. bis molybdenum cofactor synthase (BMOCOS)
   Molybdenum cofactor + Adenylated molybdopterin -> AMP + Bis-molybdenum cofactor + Copper  (cytosol)
   Genes: PP_2123

43. bis molybdopterin guanine dinucleotide synthase single GDP (BMOGDS1)
   Bis-molybdenum cofactor + GTP + H+ -> Bis-molybdopterin mono-guanine dinucleotide + Diphosphate  (cytosol)
   Genes: PP_3457

44. bis molybdopterin guanine dinucleotide synthase (BMOGDS2)
   Bis-molybdopterin mono-guanine dinucleotide + GTP + H+ -> Bis-molybdopterin guanine dinucleotide + Diphosphate  (cytosol)
   Genes: PP_3457

45. tungsten bispterin cofactor synthase (BWCOS)
   Adenylated molybdopterin + Tungsten binding cofactor -> AMP + Tungsten bispterin cofactor + Copper  (cytosol)
   Genes: PP_2123

46. tungsten bispterin guanine dinucleotide synthase single GDP (BWCOGDS1)
   Tungsten bispterin cofactor + GTP + H+ -> Tungsten bispterin cofactor mono-guanine dinucleotide + Diphosphate  (cytosol)
   Genes: PP_3457

47. tungsten bispterin guanine dinucleotide synthase (BWCOGDS2)
   Tungsten bispterin cofactor mono-guanine dinucleotide + GTP + H+ -> Tungsten bispterin cofactor guanine dinucleotide + Diphosphate  (cytosol)
   Genes: PP_3457

48. molybdenum cofactor synthase (MOCOS)
   2 H+ + Molybdate + Adenylated molybdopterin -> AMP + Copper + H2O + Molybdenum cofactor  (cytosol)
   Genes: PP_2123

49. molybdopterin guanine dinucleotide synthase (MOGDS)
   GTP + H+ + Molybdenum cofactor -> Molybdopterin guanine dinucleotide + Diphosphate  (cytosol)
   Genes: PP_3457

50. tungsten pterin cofactor synthase (WCOS)
   2 H+ + Adenylated molybdopterin + Tungstate -> AMP + Copper + H2O + Tungsten binding cofactor  (cytosol)
   Genes: PP_2123

51. ISC 2Fe 2S Transfer (I2FE2ST)
   4 H+ + IscU with bound [2Fe-2S] cluster -> [2Fe-2S] iron-sulfur cluster + IscU scaffold protein  (cytosol)
   Genes: PP_0844 and PP_0843

52. 5 deoxyadenosine nuclosidase (5DOAN)
   5'-Deoxyadenosine + H2O -> 5'-deoxyribose + Adenine  (cytosol)

53. dihydrofolate synthase (DHFS), EC 6.3.2.12
   ATP + Dihydropteroate + L-Glutamate -> ADP + 7,8-Dihydrofolate + H+ + Phosphate  (cytosol)
   Genes: PP_1997

54. dihydrofolate reductase (DHFR), EC 1.5.1.3
   7,8-Dihydrofolate + H+ + Nicotinamide adenine dinucleotide phosphate - reduced <-> Nicotinamide adenine dinucleotide phosphate + 5,6,7,8-Tetrahydrofolate  (cytosol)
   Genes: PP_5132

55. gamma glutamylcysteine synthetase (GLUCYS), EC 6.3.2.2
   ATP + L-Cysteine + L-Glutamate -> ADP + Gamma-L-Glutamyl-L-cysteine + H+ + Phosphate  (cytosol)
   Genes: PP_0243

56. glutathione synthetase (GTHS), EC 6.3.2.3
   ATP + Gamma-L-Glutamyl-L-cysteine + Glycine -> ADP + Reduced glutathione + H+ + Phosphate  (cytosol)
   Genes: PP_4993

57. formaldehyde glutathione ligase spontaneous (FALGTHLs), EC 4.4.1.22
   Formaldehyde + Reduced glutathione <-> Hydroxymethylglutathione  (cytosol)
   Genes: PP_s0001

58. formaldehyde dehydrogenase (FALDH2), EC 1.1.1, 1.1.1.284
   Hydroxymethylglutathione + Nicotinamide adenine dinucleotide <-> S-Formylglutathione + H+ + Nicotinamide adenine dinucleotide - reduced  (cytosol)
   Genes: PP_1616

59. S Formylglutathione hydralase (SFGTHi), EC 3.1.2.12
   S-Formylglutathione + H2O -> Formate + Reduced glutathione + H+  (cytosol)
   Genes: 12633_01187

60. glutathione oxidoreductase (GTHOr), EC 1.8.1.7
   Oxidized glutathione + H+ + Nicotinamide adenine dinucleotide phosphate - reduced <-> 2 Reduced glutathione + Nicotinamide adenine dinucleotide phosphate  (cytosol)
   Genes: PP_3819

61. Glutamyl tRNA synthetase (GLUTRS), EC 6.1.1.17
   ATP + L-Glutamate + TRNA (Glu) -> AMP + L-Glutamyl-tRNA(Glu) + Diphosphate  (cytosol)
   Genes: PP_1977

62. glutamyl tRNA reductase (GLUTRR), EC 1.2.1.70
   L-Glutamyl-tRNA(Glu) + H+ + Nicotinamide adenine dinucleotide phosphate - reduced -> L-Glutamate 1-semialdehyde + Nicotinamide adenine dinucleotide phosphate + TRNA (Glu)  (cytosol)
   Genes: PP_0732

63. glutamate 1 semialdehyde aminotransferase (G1SAT), EC 5.4.3.8
   L-Glutamate 1-semialdehyde <-> 5-Amino-4-oxopentanoate  (cytosol)
   Genes: PP_4784

64. porphobilinogen synthase (PPBNGS), EC 4.2.1.24
   2 5-Amino-4-oxopentanoate -> 2 H2O + H+ + Porphobilinogen  (cytosol)
   Genes: PP_2913

65. hydroxymethylbilane synthase (HMBS), EC 4.3.1.8
   H2O + 4 Porphobilinogen -> Hydroxymethylbilane + 4 Ammonium  (cytosol)
   Genes: PP_0186

66. uroporphyrinogen III synthase (UPP3S), EC 4.2.1.75
   Hydroxymethylbilane -> H2O + Uroporphyrinogen III  (cytosol)
   Genes: PP_0187 or 12633_00187

67. uroporphyrinogen methyltransferase (UPP3MT), EC 2.1.1.107
   2 S-Adenosyl-L-methionine + Uroporphyrinogen III -> 2 S-Adenosyl-L-homocysteine + Dihydrosirohydrochlorin + H+  (cytosol)
   Genes: PP_3999 or 12633_00188

68. sirohydrochlorin dehydrogenase NAD (SHCHD2), EC 1.3.1.76
   Dihydrosirohydrochlorin + Nicotinamide adenine dinucleotide -> H+ + Nicotinamide adenine dinucleotide - reduced + Sirohydrochlorin  (cytosol)
   Genes: PP_3999

69. sirohydrochlorin ferrochelatase (SHCHF), EC 4.99.1.4
   Fe2+ + Sirohydrochlorin -> 3 H+ + Siroheme  (cytosol)
   Genes: PP_3999

70. uroporphyrinogen decarboxylase uroporphyrinogen III (UPPDC1), EC 4.1.1.37
   4 H+ + Uroporphyrinogen III -> 4 CO2 + Coproporphyrinogen III  (cytosol)
   Genes: PP_5074

71. coproporphyrinogen oxidase O2 required (CPPPGO), EC 1.3.3.3
   Coproporphyrinogen III + 2 H+ + O2 -> 2 CO2 + 2 H2O + Protoporphyrinogen IX  (cytosol)
   Genes: PP_0073

72. protoporphyrinogen oxidase aerobic (PPPGO), EC 1.3.3.4
   1.5 O2 + Protoporphyrinogen IX -> 3 H2O + Protoporphyrin  (cytosol)
   Genes: PP_0189

73. Ferrochelatase (FCLT), EC 4.99.1.1
   Fe2+ + Protoporphyrin -> 2 H+ + Protoheme  (cytosol)
   Genes: PP_0744

74. O Phospho 4 hydroxy L threonine2 oxoglutarate aminotransferase (OHPBAT), EC 2.6.1.52
   L-Glutamate + 2-Oxo-3-hydroxy-4-phosphobutanoate <-> 2-Oxoglutarate + O-Phospho-4-hydroxy-L-threonine  (cytosol)
   Genes: PP_1768

75. 4 Hydroxy L threonine synthase (4HTHRS), EC 4.2.3, 4.2.3.1
   H2O + O-Phospho-4-hydroxy-L-threonine -> 4-Hydroxy-L-threonine + Phosphate  (cytosol)
   Genes: PP_1471

76. adenosylcobyric acid synthase glutamine hydrolysing (ADCYRS), EC 6.3.5.10
   Adenosyl cobyrinate diamide + 4 ATP + 4 L-Glutamine + 4 H2O -> Adenosyl-cobyric acid + 4 ADP + 4 L-Glutamate + 4 H+ + 4 Phosphate  (cytosol)
   Genes: PP_1677

77. 4 amino 2 methyl 5 phosphomethylpyrimidine synthetase (AMPMS2)
   5-amino-1-(5-phospho-D-ribosyl)imidazole + H2O + Nicotinamide adenine dinucleotide -> 4-Amino-2-methyl-5-phosphomethylpyrimidine + 2 Formate + 3 H+ + Nicotinamide adenine dinucleotide - reduced  (cytosol)
   Genes: PP_4922

78. phosphomethylpyrimidine kinase (PMPK), EC 2.7.4.7
   4-Amino-2-methyl-5-phosphomethylpyrimidine + ATP -> 2-Methyl-4-amino-5-hydroxymethylpyrimidine diphosphate + ADP  (cytosol)
   Genes: PP_4782

79. L aspartate oxidase (ASPO3)
   L-Aspartate + Ubiquinone-8 -> H+ + Iminoaspartate + Ubiquinol-8  (cytosol)
   Genes: PP_1426

80. quinolinate synthase (QULNS), EC 2.5.1.72
   Dihydroxyacetone phosphate + Iminoaspartate -> 2 H2O + Phosphate + Quinolinate  (cytosol)
   Genes: PP_1231 or 12633_04193

81. nicotinate nucleotide diphosphorylase carboxylating (NNDPR), EC 2.4.2.19
   2 H+ + 5-Phospho-alpha-D-ribose 1-diphosphate + Quinolinate -> CO2 + Nicotinate D-ribonucleotide + Diphosphate  (cytosol)
   Genes: PP_0787

82. Nicotinate nucleotide dimethylbenzimidazole phosphoribosyltransferase (NNDMBRT), EC 2.4.2.21
   5,6-Dimethylbenzimidazole + Nicotinate D-ribonucleotide -> N1-(5-Phospho-alpha-D-ribosyl)-5,6-dimethylbenzimidazole + H+ + Nicotinate  (cytosol)
   Genes: PP_1679

83. alpha ribazole 5 phosphate phosphatase (RZ5PP), EC 3.1.3.73
   N1-(5-Phospho-alpha-D-ribosyl)-5,6-dimethylbenzimidazole + H2O -> Phosphate + N1-(alpha-D-ribosyl)-5,6-dimethylbenzimidazole  (cytosol)
   Genes: PP_1680

84. Adenosylcobalamin 5 phosphate synthase (ADOCBLS), EC 2.7.8.26
   Adenosine-GDP-cobinamide + N1-(alpha-D-ribosyl)-5,6-dimethylbenzimidazole -> Adenosylcobalamin + GMP + H+  (cytosol)
   Genes: PP_1681

85. cob I alamin adenosyltransferase (CBLAT), EC 2.5.1.17
   ATP + Cob(I)alamin + H+ <-> Adenosylcobalamin + Inorganic triphosphate  (cytosol)
   Genes: PP_1672

86. Cobinamide adenyltransferase (CBIAT), EC 2.5.1.17
   ATP + Cobinamide + H+ <-> Adenosyl cobinamide + Inorganic triphosphate  (cytosol)
   Genes: PP_1672

87. Adenosyl cobinamide kinase (ADOCBIK), EC 2.7.1.156
   Adenosyl cobinamide + ATP -> Adenosyl cobinamide phosphate + ADP + H+  (cytosol)
   Genes: PP_1678

88. Adenosyl cobinamide phosphate guanyltransferase (ACBIPGT), EC 2.7.7.62
   Adenosyl cobinamide phosphate + GTP + H+ -> Adenosine-GDP-cobinamide + Diphosphate  (cytosol)
   Genes: PP_1678

89. nicotinic acid mononucleotide pyrophosphorylase (NAMNPP), EC 2.4.2.11
   ATP + H2O + Nicotinate + 5-Phospho-alpha-D-ribose 1-diphosphate -> ADP + Nicotinate D-ribonucleotide + Phosphate + Diphosphate  (cytosol)
   Genes: PP_4868

90. L aspartate oxidase (ASPO5), EC 1.5.99
   L-Aspartate + Fumarate -> H+ + Iminoaspartate + Succinate  (cytosol)
   Genes: PP_1426

91. L aspartate oxidase (ASPO6), EC 1.4.3.16
   L-Aspartate + O2 -> Hydrogen peroxide + H+ + Iminoaspartate  (cytosol)
   Genes: PP_1426

92. Chorismate pyruvate lyase (CHRPL), EC 4.1.3.40
   Chorismate -> 4-Hydroxybenzoate + Pyruvate  (cytosol)
   Genes: 12633_05430

93. 3 4 Dihydroxy 2 butanone 4 phosphate synthase (DB4PS), EC 4.1.99.12
   D-Ribulose 5-phosphate -> 3,4-dihydroxy-2-butanone 4-phosphate + Formate + H+  (cytosol)
   Genes: PP_0516

94. riboflavin synthase (RBFSa), EC 2.5.1.9
   4-(1-D-Ribitylamino)-5-aminouracil + 3,4-dihydroxy-2-butanone 4-phosphate -> 6,7-Dimethyl-8-(1-D-ribityl)lumazine + 2 H2O + Phosphate  (cytosol)
   Genes: PP_0515

95. riboflavin synthase (RBFSb), EC 2.5.1.9
   2 6,7-Dimethyl-8-(1-D-ribityl)lumazine -> 4-(1-D-Ribitylamino)-5-aminouracil + Riboflavin  (cytosol)
   Genes: PP_0517

96. riboflavin kinase (RBFK), EC 2.7.1.26
   ATP + Riboflavin -> ADP + FMN + H+  (cytosol)
   Genes: PP_0602

97. FMN adenylyltransferase (FMNAT), EC 2.7.7.2
   ATP + FMN + H+ -> Flavin adenine dinucleotide oxidized + Diphosphate  (cytosol)
   Genes: PP_0602

98. FMN reductase (FMNRx), EC 1.5.1.-, 1.5.1.36, 1.5.1.39
   FMN + H+ + Nicotinamide adenine dinucleotide - reduced -> Reduced FMN + Nicotinamide adenine dinucleotide  (cytosol)
   Genes: PP_4646 or 31800_02977

99. FMN reductase (FMNRx2), EC 1.5.1.-, 1.5.1.38, 1.5.1.39
   FMN + H+ + Nicotinamide adenine dinucleotide phosphate - reduced -> Reduced FMN + Nicotinamide adenine dinucleotide phosphate  (cytosol)
   Genes: PP_0236 or PP_1638 or PP_4646 or 31800_02234

100. Flavin reductase (NAD) (FLVRx), EC 1.5.1.36, 1.5.1.41
   H+ + Nicotinamide adenine dinucleotide - reduced + Riboflavin -> Nicotinamide adenine dinucleotide + Reduced riboflavin  (cytosol)
   Genes: 31800_00986 or 31800_02112 or 31800_02265

101. Erythrose 4 phosphate dehydrogenase (E4PD), EC 1.2.1.72
   D-Erythrose 4-phosphate + H2O + Nicotinamide adenine dinucleotide <-> 4-Phospho-D-erythronate + 2 H+ + Nicotinamide adenine dinucleotide - reduced  (cytosol)
   Genes: PP_4964

102. Erythronate 4 phosphate 4per dehydrogenase (PERD), EC 1.1.1.290
   4-Phospho-D-erythronate + Nicotinamide adenine dinucleotide <-> H+ + Nicotinamide adenine dinucleotide - reduced + 2-Oxo-3-hydroxy-4-phosphobutanoate  (cytosol)
   Genes: PP_2117 or 12633_01622

103. GDP diphosphokinase (GDPDPK), EC 2.7.6.5
   ATP + GDP -> AMP + H+ + Guanosine 3',5'-bis(diphosphate)  (cytosol)
   Genes: PP_1656 or PP_5302

104. guanosine 3 5 bis diphosphate 3 diphosphatase (PPGPPDP), EC 3.1.7.2
   H2O + Guanosine 3',5'-bis(diphosphate) -> GDP + Diphosphate  (cytosol)
   Genes: PP_5302

105. glutathione hydralase periplasmic (GTHRDHpp), EC 3.4.19, 3.4.19.13
   Reduced glutathione + H2O -> Cys Gly + L-Glutamate  (compartment p)
   Genes: PP_3535

106. GTP cyclohydrolase I (GTPCI), EC 3.5.4.16
   GTP + H2O -> 2-Amino-4-hydroxy-6-(erythro-1,2,3-trihydroxypropyl)dihydropteridine triphosphate + Formate + H+  (cytosol)
   Genes: PP_1823 or 12633_05479

107. 6 carboxy 5 6 7 8 tetrahydropterin synthase (CPH4S), EC 4.1.2.50
   2-Amino-4-hydroxy-6-(erythro-1,2,3-trihydroxypropyl)dihydropteridine triphosphate + H2O -> Acetaldehyde + 6-carboxy-5,6,7,8-tetrahydropterin + H+ + Inorganic triphosphate  (cytosol)
   Genes: PP_2341

108. 7 deaza 7 carboxyguanine synthase (CDGS), EC 4.3.99.3
   6-carboxy-5,6,7,8-tetrahydropterin + H+ -> 7-deaza-7-carboxyguanine + Ammonium  (cytosol)
   Genes: PP_1225

109. 7 cyano 7 carbaguanine synthase (CCGS), EC 6.3.4.20
   ATP + 7-deaza-7-carboxyguanine + Ammonium -> ADP + H2O + H+ + Phosphate + 7-cyano-7-carbaguanine  (cytosol)
   Genes: PP_1226 or 31800_00869

110. 7 cyano 7 deazaguanine reductase (CDGR), EC 1.7.1.13
   3 H+ + 2 Nicotinamide adenine dinucleotide phosphate - reduced + 7-cyano-7-carbaguanine -> 2 Nicotinamide adenine dinucleotide phosphate + 7-aminomethyl-7-deazaguanine  (cytosol)
   Genes: PP_2160

111. Dihydroneopterin triphosphate pyrophosphatase (DNTPPA), EC 3.6.1.67
   2-Amino-4-hydroxy-6-(erythro-1,2,3-trihydroxypropyl)dihydropteridine triphosphate + H2O -> Dihydroneopterin monophosphate + H+ + Diphosphate  (cytosol)

112. Dihydroneopterin monophosphate dephosphorylase (DNMPPA), EC 3.6.1, 3.6.1.-
   Dihydroneopterin monophosphate + H2O -> Dihydroneopterin + Phosphate  (cytosol)

113. Dihydroneopterin epimerase (DHNPTE)
   Dihydroneopterin <-> Dihydromonapterin  (cytosol)
   Genes: PP_0392

114. Dihydromonapterin reductase (DHMPTR)
   Dihydromonapterin + H+ + Nicotinamide adenine dinucleotide phosphate - reduced -> Nicotinamide adenine dinucleotide phosphate + Tetrahydromonapterin  (cytosol)
   Genes: 31800_01084

115. Dihydroneopterin triphosphate 2'-epimerase (DHPTPE), EC 5.1.99.
   2-Amino-4-hydroxy-6-(erythro-1,2,3-trihydroxypropyl)dihydropteridine triphosphate -> Dihydromonapterin-triphosphate  (cytosol)
   Genes: 31800_01082

116. GTP cyclohydrolase II 25drapp (GTPCII2), EC 3.5.4.25
   GTP + 3 H2O -> 2,5-Diamino-6-(ribosylamino)-4-(3H)-pyrimidinone 5'-phosphate + Formate + 2 H+ + Diphosphate  (cytosol)
   Genes: PP_0522 or PP_0516

117. diaminohydroxyphosphoribosylaminopryrimidine deaminase 25drapp (DHPPDA2), EC 3.5.4.26
   2,5-Diamino-6-(ribosylamino)-4-(3H)-pyrimidinone 5'-phosphate + H2O + H+ -> 5-Amino-6-(5'-phosphoribosylamino)uracil + Ammonium  (cytosol)
   Genes: PP_0514

118. 5 amino 6 5 phosphoribosylamino uracil reductase (APRAUR), EC 1.1.1.193
   5-Amino-6-(5'-phosphoribosylamino)uracil + H+ + Nicotinamide adenine dinucleotide phosphate - reduced -> 5-Amino-6-(5'-phosphoribitylamino)uracil + Nicotinamide adenine dinucleotide phosphate  (cytosol)
   Genes: PP_0514

119. pyrimidine phosphatase (PMDPHT), EC 3.1.3.-, 3.1.3.104
   5-Amino-6-(5'-phosphoribitylamino)uracil + H2O -> 4-(1-D-Ribitylamino)-5-aminouracil + Phosphate  (cytosol)

120. GTP diphosphokinase (GTPDPK), EC 2.7.6.5
   ATP + GTP -> AMP + Guanosine 3'-diphosphate 5'-triphosphate + H+  (cytosol)
   Genes: PP_1656

121. guanosine 3 diphosphate 5 triphosphate 3 diphosphatase (GDPTPDP), EC 3.1.7.2
   Guanosine 3'-diphosphate 5'-triphosphate + H2O -> GTP + Diphosphate  (cytosol)
   Genes: PP_5302

122. guanosine 5 triphosphate 3 diphosphate diphosphatase (GTPDPDP), EC 3.6.1.40
   Guanosine 3'-diphosphate 5'-triphosphate + H2O -> H+ + Phosphate + Guanosine 3',5'-bis(diphosphate)  (cytosol)
   Genes: PP_5216

123. hydroxymethylpyrimidine kinase ATP (HMPK1), EC 2.7.1.49
   4-Amino-5-hydroxymethyl-2-methylpyrimidine + ATP -> 4-Amino-2-methyl-5-phosphomethylpyrimidine + ADP + H+  (cytosol)
   Genes: PP_4782

124. ISC 4Fe 4S Transfer (I4FE4ST)
   4 H+ + IscU with bound [4Fe-4S] cluster -> [4Fe-4S] iron-sulfur cluster + IscU scaffold protein  (cytosol)
   Genes: PP_0844 and PP_0843

125. Lipoate synthase (LIPOS)
   [4Fe-4S] iron-sulfur cluster + 2 S-Adenosyl-L-methionine + H+ + Nicotinamide adenine dinucleotide + Octanoate (protein bound) -> [2Fe-2S] iron-sulfur cluster + 2 5'-Deoxyadenosine + 2 Fe2+ + Lipoate (protein bound) + 2 L-Methionine + Nicotinamide adenine dinucleotide - reduced  (cytosol)
   Genes: PP_4800

126. Lipoyl octanoyl transferase (LIPOCT)
   H+ + Octanoyl-ACP (n-C8:0ACP) -> Acyl carrier protein + Octanoate (protein bound)  (cytosol)
   Genes: PP_4801

127. Malonyl CoA methyltransferase (MALCOAMT)
   S-Adenosyl-L-methionine + Malonyl CoA -> S-Adenosyl-L-homocysteine + Malonyl-CoA methyl ester  (cytosol)
   Genes: PP_0365

128. 3 Oxo glutaryl ACP methyl ester synthase (OGMEACPS)
   H+ + Malonyl-[acyl-carrier protein] + Malonyl-CoA methyl ester -> CO2 + Coenzyme A + 3-Oxo-glutaryl-[acyl-carrier protein] methyl ester  (cytosol)
   Genes: PP_4379 or PP_4545

129. 3 Oxo glutaryl ACP methyl ester reductase (OGMEACPR), EC 1.1.1.100
   H+ + Nicotinamide adenine dinucleotide phosphate - reduced + 3-Oxo-glutaryl-[acyl-carrier protein] methyl ester -> 3-Hydroxyglutaryl-[acyl-carrier protein] methyl ester + Nicotinamide adenine dinucleotide phosphate  (cytosol)
   Genes: PP_1914

130. 3 Oxo glutaryl ACP methyl ester dehydratase (OGMEACPD), EC 4.2.1.59
   3-Hydroxyglutaryl-[acyl-carrier protein] methyl ester -> Enoylglutaryl-[acyl-carrier protein] methyl ester + H2O  (cytosol)
   Genes: PP_1602

131. Enoylglutaryl ACP methyl ester reductase (EGMEACPR), EC 1.3.1.10
   Enoylglutaryl-[acyl-carrier protein] methyl ester + H+ + Nicotinamide adenine dinucleotide phosphate - reduced -> Glutaryl-[acyl-carrier protein] methyl ester + Nicotinamide adenine dinucleotide phosphate  (cytosol)

132. 3 Oxo pimeloyl ACP methyl ester synthase (OPMEACPS), EC 2.3.1.41
   Glutaryl-[acyl-carrier protein] methyl ester + H+ + Malonyl-[acyl-carrier protein] -> Acyl carrier protein + CO2 + 3-Oxo-pimeloyl-[acyl-carrier protein] methyl ester  (cytosol)
   Genes: PP_4175

133. 3 Oxo pimeloyl ACP methyl ester reductase (OPMEACPR), EC 1.1.1.100
   H+ + Nicotinamide adenine dinucleotide phosphate - reduced + 3-Oxo-pimeloyl-[acyl-carrier protein] methyl ester -> 3-Hydroxypimeloyl-[acyl-carrier protein] methyl ester + Nicotinamide adenine dinucleotide phosphate  (cytosol)
   Genes: PP_1914

134. 3 Oxo pimeloyl ACP methyl ester dehydratase (OPMEACPD), EC 4.2.1.59
   3-Hydroxypimeloyl-[acyl-carrier protein] methyl ester -> Enoylpimeloyl-[acyl-carrier protein] methyl ester + H2O  (cytosol)
   Genes: PP_1602

135. Enoylpimeloyl ACP methyl ester reductase (EPMEACPR), EC 1.3.1.10
   Enoylpimeloyl-[acyl-carrier protein] methyl ester + H+ + Nicotinamide adenine dinucleotide phosphate - reduced -> Nicotinamide adenine dinucleotide phosphate + Pimeloyl-[acyl-carrier protein] methyl ester  (cytosol)

136. Pimeloyl ACP methyl ester esterase (PMEACPE), EC 3.1.1.85
   H2O + Pimeloyl-[acyl-carrier protein] methyl ester -> Methanol + Pimeloyl-[acyl-carrier protein]  (cytosol)
   Genes: PP_0364 or 31800_04642

137. 3 methyl 2 oxobutanoate hydroxymethyltransferase (MOHMT), EC 2.1.2.11
   3-Methyl-2-oxobutanoate + H2O + 5,10-Methylenetetrahydrofolate -> 2-Dehydropantoate + 5,6,7,8-Tetrahydrofolate  (cytosol)
   Genes: PP_4699 or 31800_00967

138. 2 dehydropantoate 2 reductase (DPR), EC 1.1.1.169
   2-Dehydropantoate + H+ + Nicotinamide adenine dinucleotide phosphate - reduced -> Nicotinamide adenine dinucleotide phosphate + (R)-Pantoate  (cytosol)
   Genes: PP_1351

139. pantothenate synthase (PANTS), EC 6.3.2.1
   Beta-Alanine + ATP + (R)-Pantoate -> AMP + H+ + (R)-Pantothenate + Diphosphate  (cytosol)
   Genes: PP_4700

140. pantothenate kinase (PNTK), EC 2.7.1.33
   ATP + (R)-Pantothenate -> D-4'-Phosphopantothenate + ADP + H+  (cytosol)
   Genes: PP_0438 or 12633_00475

141. phosphopantothenate cysteine ligase (PPNCL2), EC 6.3.2.5
   D-4'-Phosphopantothenate + CTP + L-Cysteine -> N-((R)-4-Phosphopantothenoyl)-L-cysteine + CMP + H+ + Diphosphate  (cytosol)
   Genes: PP_5285

142. phosphopantothenoylcysteine decarboxylase (PPCDC), EC 4.1.1.36
   N-((R)-4-Phosphopantothenoyl)-L-cysteine + H+ -> CO2 + Pantetheine 4'-phosphate  (cytosol)
   Genes: PP_5285

143. pantetheine phosphate adenylyltransferase (PTPATi), EC 2.7.7.3
   ATP + H+ + Pantetheine 4'-phosphate -> Dephospho-CoA + Diphosphate  (cytosol)
   Genes: PP_5123

144. dephospho CoA kinase (DPCOAK), EC 2.7.1.24
   ATP + Dephospho-CoA -> ADP + Coenzyme A + H+  (cytosol)
   Genes: PP_0631

145. NAD diphosphatase (NADDP), EC 3.6.1.22
   H2O + Nicotinamide adenine dinucleotide -> AMP + 2 H+ + NMN  (cytosol)
   Genes: 12633_03627

146. nicotinamide nucleotide adenylyltransferase (NMNAT), EC 2.7.7.1
   ATP + H+ + NMN -> Nicotinamide adenine dinucleotide + Diphosphate  (cytosol)
   Genes: PP_4810

147. nicotinamide nucleotide amidase (NMNDA), EC 3.5.1.42
   H2O + NMN -> Ammonium + Nicotinate D-ribonucleotide  (cytosol)
   Genes: PP_1628

148. NMN nucleosidase (NMNN), EC 3.2.2.14
   H2O + NMN -> H+ + Nicotinamide + Alpha-D-Ribose 5-phosphate  (cytosol)
   Genes: Nuh

149. NAD kinase (NADK), EC 2.7.1.23
   ATP + Nicotinamide adenine dinucleotide -> ADP + H+ + Nicotinamide adenine dinucleotide phosphate  (cytosol)
   Genes: PP_2012 or 12633_01534

150. NAD nucleosidase (NADN), EC 3.2.2.5
   H2O + Nicotinamide adenine dinucleotide -> ADPribose + H+ + Nicotinamide  (cytosol)

151. NAD synthase nh3 (NADS1), EC 6.3.1.5
   ATP + Deamino-NAD+ + Ammonium -> AMP + H+ + Nicotinamide adenine dinucleotide + Diphosphate  (cytosol)
   Genes: PP_4869

152. pyridoxamine kinase (PYDAMK), EC 2.7.1.35
   ATP + Pyridoxamine -> ADP + H+ + Pyridoxamine 5'-phosphate  (cytosol)
   Genes: PP_5357

153. pyridoxamine 5 phosphate oxidase (PYAM5PO), EC 1.4.3.5
   H2O + O2 + Pyridoxamine 5'-phosphate -> Hydrogen peroxide + Ammonium + Pyridoxal 5'-phosphate  (cytosol)
   Genes: PP_1129

154. pyridoxal kinase (PYDXK), EC 2.7.1.35
   ATP + Pyridoxal -> ADP + H+ + Pyridoxal 5'-phosphate  (cytosol)
   Genes: PP_5357

155. pyridoxine kinase (PYDXNK), EC 2.7.1.35
   ATP + Pyridoxine -> ADP + H+ + Pyridoxine 5'-phosphate  (cytosol)
   Genes: PP_5357

156. SUF Cysteine desulfuration (SCYSDS)
   L-Cysteine + SufSE sulfur acceptor complex -> L-Alanine + SufSE with bound sulfur  (cytosol)
   Genes: PP_1529 and PP_1528

157. Cobalt precorrin 5a deacetylation (CODSCL5DA), EC 3.7.1.12
   Cobalt-precorrin-5a + H2O -> Acetaldehyde + Cobalt-precorrin-5b + H+  (cytosol)
   Genes: 31800_02813

158. Aspartate 1-decarboxylase (ASP1DC), EC 4.1.1.11, 4.1.1.15
   L-Aspartate + H+ -> Beta-Alanine + CO2  (cytosol)
   Genes: 31800_00920

159. L threonine phosphate decarboxylase (THRPDC), EC 4.1.1.81
   H+ + L-Threonine O-3-phosphate -> D-1-Aminopropan-2-ol O-phosphate + CO2  (cytosol)
   Genes: 12633_01243

160. cyclic pyranopterin monophosphate synthase (CPMPS), EC 4.1.99.18
   GTP + H2O -> Cyclic pyranopterin monophosphate + Diphosphate  (cytosol)
   Genes: (PP_1969 and moaC) or (PP_2482 and moaC) or (moaA and moaC)

Genes: PP_1471, PP_1678, PP_1183, PP_1917, PP_2329, PP_1677, PP_1681, PP_4984, PP_4922, PP_0363, PP_0514, PP_1426, PP_2123, PP_3457, PP_0362, PP_1672, PP_1226, 31800_00869, PP_2160, PP_1225, PP_0723, 12633_05430, PP_2341, PP_0073, PP_0516, PP_0366, PP_5132, PP_1997, 31800_01084, PP_0392, PP_0528, PP_0606, PP_1765, PP_0631, PP_1351, PP_1597, PP_0527, PP_4964, PP_1616, PP_s0001, PP_0744, PP_0602, PP_4646, 31800_02977, PP_0236, PP_1638, 31800_02234, PP_4784, PP_1656, PP_5302, PP_0243, PP_0732, PP_1977, PP_3819, PP_3535, PP_4993, PP_1823, 12633_05479, PP_0522, PP_5216, PP_5318, PP_0816, PP_0110, PP_0186, PP_4782, PP_0842, PP_2435, PP_0843, PP_0844, PP_0565, PP_4801, PP_4800, PP_0365, PP_1625, PP_0853, PP_1618, 12633_01188, PP_1614, PP_1293, PP_4699, 31800_00967, PP_2122, PP_1294, PP_0735, 12633_03627, PP_2012, 12633_01534, PP_4869, PP_4868, PP_4810, PP_1628, Nuh, PP_1679, PP_0787, PP_0687, 12633_00749, PP_1602, PP_1914, PP_4379, PP_4545, PP_1768, PP_5011, PP_0427, PP_5197, PP_5199, PP_5213, PP_0548, PP_5013, PP_4175, PP_4700, PP_1129, PP_0402, PP_1436, PP_2117, 12633_01622, PP_0364, 31800_04642, PP_0438, 12633_00475, PP_2913, PP_5285, PP_0189, PP_5123, PP_5357, PP_1231, 12633_04193, PP_0515, PP_0517, PP_1680, PP_1529, PP_1528, 12633_01187, PP_3999, PP_5100, PP_5104, PP_5045, PP_5105, PP_0519, PP_4783, PP_1595, 12633_00188, PP_0187, 12633_00187, PP_5074, 31800_02813, 31800_00986, 31800_02112, 31800_02265, 31800_01082, 31800_00920, 12633_01243, PP_1969, moaC, PP_2482, moaA